bin_023 (David-Lee86/min-com-choc): L-valine biosynthesis
Organism: an organism or community that the file does not name
4 reactions and 9 genes.

reaction | equation | compartment | EC | gene rule | PMID
(S)-2-acetolactate pyruvate-lyase (carboxylating) | H+ + 2 pyruvate -> (S)-2-acetolactate + CO2 | cytosol | - | (bin_023_contig66_3_914_+) or (bin_023_contig91_3_356_-) or (bin_023_contig101_58580_60232_+) or (bin_023_contig66_932_1189_+) | -
(R)-2,3-Dihydroxy-3-methylbutanoate:NADP+ oxidoreductase (isomerizing) | (S)-2-acetolactate + NADPH + H+ -> (2R)-2,3-dihydroxy-3-methylbutanoate + NADP+ | cytosol | - | bin_023_contig66_8435_9910_+ | -
(R)-2,3-Dihydroxy-3-methylbutanoate hydro-lyase | (2R)-2,3-dihydroxy-3-methylbutanoate -> 3-methyl-2-oxobutanoate + H2O | cytosol | - | (bin_023_contig66_2270_2803_+) or (bin_023_contig66_3880_4122_+) or (bin_023_contig66_2862_3872_+) | -
L-Valine:2-oxoglutarate aminotransferase | L-valine + 2-oxoglutarate <-> L-glutamate + 3-methyl-2-oxobutanoate | cytosol | - | bin_023_contig66_1212_2138_+ | -